One subsystem of Model Exported from COBRA Toolbox (emilpaulitz/PCM), a genome-scale metabolic model of an organism or community that the file does not name: 18 reactions and 33 genes.

reaction | equation | compartment | EC | gene rule | PMID
(S)-Malate:NADP+ oxidoreductase(oxaloacetate-decarboxylating) | NADP+ + Malate -> NADPH + CO2, carbon dioxide + Pyruvate | chloroplast | 1.1.1.40 | T459_11025 or lcl_AYRZ02000008.1_prot_PHT74230.1_412 | -
pyruvate:pyruvate acetaldehydetransferase (decarboxylating); | 2 Pyruvate + H+, proton -> CO2, carbon dioxide + 2-Acetolactate | chloroplast | 2.2.1.6 | T459_12266 or lcl_AYRZ02000004.1_prot_PHT83823.1_1210 | -
ATP:pyruvate,phosphate phosphotransferase | Adenosine 5-triphosphate + Orthophosphate + Pyruvate -> Diphosphate, Pyrophosphate + Adenosine 5-monophosphate + Phosphoenolpyruvate + H+, proton | chloroplast | 2.7.9.1 | lcl_AYRZ02000001.1_prot_PHT94976.1_2858 | -
acetyl adenylate:CoA acetyltransferase | CoA + Acetyl adenylate <-> Adenosine 5-monophosphate + [FA0705] CoA 2:0 [Acetyl coenzyme A] + 2 H+, proton | chloroplast | 6.2.1.1 | lcl_AYRZ02000002.1_prot_PHT92114.1_3161 | -
acetyl-CoA:3-methyl-2-oxobutanoate C-acetyltransferase (thioester-hydrolysing, carboxymethyl-forming); | H2O, water + [FA0705] CoA 2:0 [Acetyl coenzyme A] + 3-Methyl-2-oxobutanoate -> CoA + H+, proton + alpha-Isopropylmalate | chloroplast | 2.3.3.13 | T459_03510 or T459_16615 | -
oxaloacetate carboxy-lyase (pyruvate-forming) | Oxaloacetate + H+, proton -> CO2, carbon dioxide + Pyruvate | chloroplast | 1.1.1.40, 4.1.1.112 | T459_11025 or lcl_AYRZ02000008.1_prot_PHT74230.1_412 | -
ATP:pyruvate,water phosphotransferase | H2O, water + Adenosine 5-triphosphate + Pyruvate -> Orthophosphate + Adenosine 5-monophosphate + Phosphoenolpyruvate + 2 H+, proton | chloroplast | 2.7.9.2 | GRMZM2G412611_T01.CDS | -
NTP:pyruvate O2-phosphotransferase | Phosphoenolpyruvate + 2 H+, proton + NDP -> Pyruvate + Nucleoside triphosphate | chloroplast | 2.7.1.40 | (lcl_AYRZ02000001.1_prot_PHT92935.1_817 and lcl_AYRZ02000003.1_prot_PHT85781.1_660) or (lcl_AYRZ02000003.1_prot_PHT85781.1_660 and lcl_AYRZ02000003.1_prot_PHT87419.1_2298) | -
pyruvate:carbon-dioxide ligase (ADP-forming) | Adenosine 5-triphosphate + Pyruvate + Bicarbonate -> Adenosine 5-diphosphate + Orthophosphate + Oxaloacetate + H+, proton | chloroplast | 6.4.1.1 | Potri.010G183200 or Potri.008G074100 | -
ATP:acetate adenylyltransferase | Adenosine 5-triphosphate + Acetate + 2 H+, proton <-> Diphosphate, Pyrophosphate + Acetyl adenylate | chloroplast | 6.2.1.1 | lcl_AYRZ02000002.1_prot_PHT92114.1_3161 | -
enzyme N6-(dihydrolipoyl)lysine:NAD+ oxidoreductase | NAD+ + Enzyme N6-(dihydrolipoyl)lysine <-> NADH + H+, proton + Enzyme N6-(lipoyl)lysine | chloroplast | 1.8.1.4 | lcl_AYRZ02000002.1_prot_PHT90784.1_1831 and lcl_AYRZ02000005.1_prot_PHT82244.1_1698 and lcl_AYRZ02000001.1_prot_PHT96152.1_4034 and lcl_AYRZ02000008.1_prot_PHT73997.1_179 | -
(R)-S-Lactoylglutathione hydrolase | H2O, water + (R)-S-Lactoylglutathione <-> Glutathione + 2 H+, proton + (R)-Lactate | chloroplast | 3.1.2.6 | T459_16661 | -
(R)-S-Lactoylglutathione methylglyoxal-lyase (isomerizing) | (R)-S-Lactoylglutathione <-> Glutathione + H+, proton + Methylglyoxal | chloroplast | 4.4.1.5 | T459_21573 or T459_24194 or T459_28676 | -
acetyl-CoA:acetyl-CoA C-acetyltransferase | 2 [FA0705] CoA 2:0 [Acetyl coenzyme A] + 4 H+, proton <-> CoA + Acetoacetyl-CoA | chloroplast | 2.3.1.16, 2.3.1.9 | lcl_AYRZ02000007.1_prot_PHT75942.1_867 | -
(S)-lactate:NAD+ oxidoreductase | NAD+ + (S)-Lactate <-> NADH + Pyruvate + 2 H+, proton | chloroplast | 1.1.1.27 | Potri.003G111200 or Potri.001G122400 | -
2-(alpha-Hydroxyethyl)thiamine diphosphate:lipoamide | 2-(alpha-Hydroxyethyl)thiamine diphosphate + Enzyme N6-(lipoyl)lysine <-> ThPP, Thiamine pyrophosphate + (R)-N6-(S8-acetyldihydrolipoyl)-L-lysine residue | chloroplast | 1.2.4.1 | T459_03432 or T459_14214 or T459_19252 or T459_24462 or lcl_AYRZ02000001.1_prot_PHT95550.1_3432 or lcl_AYRZ02000005.1_prot_PHT81199.1_653 | -
succinate:quinone oxidoreductase | Quinone + Succinate -> 2 H+, proton + Fumarate + Hydroquinone | chloroplast | 1.3.5.1 | lcl_AYRZ02000002.1_prot_PHT91993.1_3040 | -
acetaldehyde:NAD+ oxidoreductase | H2O, water + NAD+ + Acetaldehyde -> NADH + Acetate + 2 H+, proton | chloroplast | 1.2.1.3, 1.2.1.5 | T459_06876 | -

Subsystem: Pyruvate metabolism